One subsystem of SRR9220579.asm1 (Gibbons-Lab/2021_microbiome_course_data), a genome-scale metabolic model of an organism or community that the file does not name: 7 reactions and 15 genes.
The model file names no subsystems; reactions are grouped by the subsystem or pathway that their identifiers have in BiGG, VMH, KEGG or MetaCyc, so a group may be only a fragment of its pathway.

- 2 Ferrocytochrome C [cytosol] + 4 H+ [cytosol] + 0.5 O2 [cytosol] -> 2 Ferricytochrome c [cytosol] + H2O [cytosol] + 2 H+ [periplasm]. Cytochrome-c oxidase (2 protons translocated) periplasm (EC 1.9.3.1), encoded by k141_784_13 and k141_784_14.
- Ferricytochrome c + Ferrocytochrome c C42H53FeN8O6S2 <-> Ferricytochrome b + Ferrocytochrome C in the cytosol. Cytochrome b Cytochrome c electron transfer, encoded by k141_1596_2.
- 2 Ferricytochrome b [cytosol] + Menaquinol 8 [cytosol] -> 2 Ferrocytochrome c C42H53FeN8O6S2 [cytosol] + 2 H+ [periplasm] + Menaquinone 8 [cytosol]. Cytochrome b Menaquinone oxidoreductase, encoded by k141_335_18.
- FADH2 + Menaquinone 8 -> FAD + Menaquinol 8 in the cytosol. Menaquinone:FAD oxidoreductase, encoded by k141_1715_69 or k141_323_3 or k141_323_4.
- 2 Ferricytochrome c [cytosol] + H+ [cytosol] + Menaquinol 8 [cytosol] -> 2 Ferrocytochrome C [cytosol] + 3 H+ [periplasm] + Menaquinone 8 [cytosol]. Menaquinone cytochrome oxidoreductase (periplasmic) 3 proton translocated / 2e-, encoded by k141_1551_8.
- Formate [periplasm] + 3 H+ [cytosol] + Menaquinone 8 [cytosol] -> CO2 [periplasm] + 2 H+ [periplasm] + Menaquinol 8 [cytosol]. Formate Dehydrogenase (menaquinone-8) (periplasm) 2 protons (EC 1.2.2.1), encoded by k141_111_17 and k141_111_18.
- Hydrogen [cytosol] + 2 H+ [cytosol] + Menaquinone 8 [cytosol] -> 2 H+ [extracellular space] + Menaquinol 8 [cytosol]. Hydrogenase (menaquinone8: 2 protons), encoded by k141_1184_35 and k141_200_10 and k141_200_11 and k141_200_29 and k141_953_9.

Genes: k141_784_13, k141_784_14, k141_1596_2, k141_335_18, k141_1551_8, k141_1715_69, k141_323_3, k141_323_4, k141_111_17, k141_111_18, k141_1184_35, k141_200_10, k141_200_11, k141_200_29, k141_953_9

Subsystem: Energy Metabolism